Phenylalanine metabolism in Prevotella denticola DSM20614
Subsystem of AGORA 1.03 Prevotella denticola DSM20614, a genome-scale metabolic model of Prevotella denticola DSM20614. It holds 11 reactions and 10 genes.

1. 3-deoxy-D-arabino-heptulosonate 7-phosphate synthetase (DDPA), EC 2.5.1.54
   D-Erythrose 4-phosphate + H2O + Phosphoenolpyruvate → 2-Dehydro-3-deoxy-D-arabino-heptonate 7-phosphate + phosphate  (cytosol)
   Genes: unknown gene and g.207238.CDS.1040 and unknown gene

2. 3-dehydroquinate synthase (DHQS), EC 4.2.3.4
   2-Dehydro-3-deoxy-D-arabino-heptonate 7-phosphate → 3-Dehydroquinate + phosphate  (cytosol)
   Genes: g.207238.CDS.1923

3. 3-dehydroquinate dehydratase, irreversible (DHQTi), EC 4.2.1.10
   3-Dehydroquinate → 3-Dehydroshikimate + H2O  (cytosol)
   Genes: g.207238.CDS.1355

4. shikimate dehydrogenase (SHK3Dr), EC 1.1.1.25, 1.1.1.282
   3-Dehydroshikimate + H+ + NADPH ⇌ NADP+ + Shikimate  (cytosol)
   Genes: g.207238.CDS.18

5. shikimate kinase (SHKK), EC 2.7.1.71
   ATP + Shikimate → ADP + H+ + Shikimate 5-phosphate  (cytosol)
   Genes: g.207238.CDS.867

6. 3-phosphoshikimate 1-carboxyvinyltransferase (PSCVT), EC 2.5.1.19
   Phosphoenolpyruvate + Shikimate 5-phosphate ⇌ 5-O-(1-Carboxyvinyl)-3-phosphoshikimate + phosphate  (cytosol)
   Genes: g.207238.CDS.252

7. chorismate synthase (CHORS), EC 4.2.3.5
   5-O-(1-Carboxyvinyl)-3-phosphoshikimate → chorismate + phosphate  (cytosol)
   Genes: g.207238.CDS.1348

8. chorismate mutase (CHORM), EC 5.4.99.5
   chorismate → Prephenate  (cytosol)
   Genes: unknown gene

9. L-arogenate:2-oxoglutarate aminotransferase (LARGNAT)
   L-Arogenate + Oxaloacetate ⇌ L-aspartate(1-) + Prephenate  (cytosol)
   Genes: g.207238.CDS.1169

10. prephenate dehydratase (PPNDH), EC 4.2.1.51, 4.2.1.91
   H+ + Prephenate → CO2 + H2O + keto-phenylpyruvate  (cytosol)
   Genes: g.207238.CDS.1035

11. Phenylalanine Transaminase (PHETA1), EC 2.6.1.1, 2.6.1.5, 2.6.1.57
   2-Oxoglutarate + L-phenylalanine ⇌ L-glutamate(1-) + keto-phenylpyruvate  (cytosol)
   Genes: g.207238.CDS.1169 or (unknown gene and g.207238.CDS.1287)